EMBL GEMs Blastococcus endophyticus DSM 45413: Exchange and demand reactions
Organism: Blastococcus endophyticus DSM 45413
135 reactions.

Boundary reactions, extracellular space, both ways: D-Glucose; H2O; H+; 2-Phosphoglycolate; 3 Hydroxyphenylacetic acid; L-alanine-D-glutamate-meso-2,6-diaminoheptanedioate; 4-Hydroxybenzaldehyde; Chloride; 5-Methylthio-D-ribose; Dextrin; L Arabinitol; 4-Aminobutanoate; Acetaldehyde; Choline; Phosphate; Acetyl-cystine-bimane; Adenosine; Inosine; Ammonium; Adenine; L-Cysteine; L-Glutamine; L-Threonine; L-Arginine; AMP; N-Acetyl-D-glucosamine(anhydrous)N-Acetylmuramic acid; D Arabinose; Fe3+; L-Lysine; Ornithine; Arsenite; Arsenate; Potassium; L-Proline; Bimane; Butanesulfonate; Butanesulfonate; Butyrate (n-C4:0); Calcium; Cellulose (n=6 repeating units); Citrate; Magnesium; Mn2+; Co2+; Zinc; Succinate; Formate; CMP; CO2; Carbon monoxide; Cytosine; Cu2+; Cu+; O2; Deoxyadenosine; DAMP; Decanoate (n-C10:0); DCMP; Deoxycytidine; Dodecanoate (n-C12:0); 2-Dehydro-3-deoxy-D-gluconate; DGMP; Deoxyguanosine; D-Lactate; Dimethyl sulfide; Dimethyl sulfoxide; Tetradecanoate (n-C14:0); Ethanolamine; Ethanesulfonate; Ethanesulfonate; Fe2+; Enterochelin; Folate; D-Galactarate; Reduced glutathione; D-Gluconate; Beta-1,3/1,4-glucan (Barley, n=6, Glc beta1->3,4 Glc); Beta-1,3/1,4-glucan (Barley, n=4, Glc beta1->3,4 Glc); D-Glutamate; D-Glyceraldehyde; Glycine betaine; Glycerol; GMP; Guanosine; Oxidized glutathione; Hydrogen peroxide; Guanine; Hydrogen sulfide; 3-hydroxycinnamic acid; Protoheme; Hexanesulfonate; 4-Hydroxyphenylacetate; 3-(3-hydroxy-phenyl)propionate; Hypoxanthine; Taurine; L-Idonate; IMP; Myo-Inositol; Isethionic acid; Isethionate; Laminaribiose; Maltoheptaose; Melibiose; Molybdate; Undecaprenyl-diphospho-N-acetylmuramoyl-(N-acetylglucosamine)-L-ala-D-glu-meso-2,6-diaminopimeloyl-D-ala-D-ala; Methanesulfonate; Nitrite; UMP; Nitric oxide; Uridine; Undecaprenyl diphosphate galactose-rhamnose-mannose-abequose-acetyl; Octanoate (n-C8:0); Phenylacetic acid; (R)-Pantothenate; L-Prolinylglycine; Pyridoxine; Sulfate; Spermidine; Urea; D-Ribose; Salmochelin-S4-Fe-III; Salmochelin-S4; Sulfite; Sulfur; Sucrose; Sulfoacetate; Thiamin; Thiosulfate; Tetradecenoate (n-C14:1); Trithionate; Xanthosine 5'-phosphate; Xanthosine.

Boundary reactions, cytosol, leaves the system: 4-Hydroxy-benzyl alcohol; Bis-molybdopterin guanine dinucleotide; Siroheme.